Genome-scale model of Yarrowia lipolytica W29 (yhong075-sketch/iyali26_gem): Synthesis and degradation of ketone bodies
Organism: Yarrowia lipolytica
5 reactions and 3 genes.

- H2O + acetyl-CoA + acetoacetyl-CoA → CoA + 3-hydroxy-3-methylglutaryl-CoA in the cytoplasm. hydroxymethylglutaryl CoA synthase (EC 2.3.3.10), encoded by YALI1_F38116g [YALI1F38116g].
- NAD + (R)-3-Hydroxybutanoate ⇌ NADH + acetoacetate in the cytoplasm. (R)-3-Hydroxybutanoate:NAD+ oxidoreductase (EC 1.1.1.30), no gene assigned.
- H2O + acetyl-CoA + acetoacetyl-CoA → CoA + 3-hydroxy-3-methylglutaryl-CoA in the mitochondria. hydroxymethylglutaryl CoA synthase (EC 2.3.3.10), encoded by YALI1_F38116g [YALI1F38116g].
- 3-hydroxy-3-methylglutaryl-CoA → acetyl-CoA + acetoacetate + H+_p+1 in the mitochondria. hydroxymethylglutaryl-CoA lyase (EC 4.1.3.4), encoded by YALI1_B29483g [YALI1B29483g].
- succinyl-CoA + acetoacetate + H+_p+1 ⇌ acetoacetyl-CoA + succinate in the mitochondria. succinyl-CoA:acetoacetate CoA-transferase (EC 2.8.3.5), encoded by YALI1_F34029g [YALI1F34029g].